Murein Biosynthesis in Ruthenibacterium lactatiformans 585 1
Subsystem of EMBL GEMs Ruthenibacterium lactatiformans 585 1, a genome-scale metabolic model of Ruthenibacterium lactatiformans 585 1. It holds 8 reactions and 5 genes.
The model file names no subsystems; reactions are grouped by the subsystem or pathway that their identifiers have in BiGG, VMH, KEGG or MetaCyc, so a group may be only a fragment of its pathway.

1. N-Acetylneuraminate pyruvate-lyase, EC 2.5.1.56
   N-Acetyl-D-mannosamine + H2O + Phosphoenolpyruvate => N-Acetylneuraminate + Phosphate  (cytosol)
   Genes: neuB [WP_009325008_1]

2. Murein D,D-carboxypeptidase (murein5p3p) (periplasm), EC 3.4.16.4
   H2O + Two linked disacharide pentapeptide and tripeptide murein units (uncrosslinked, middle of chain) => D-Alanine + Two linked disacharide tetrapeptide and tripeptide murein units (uncrosslinked, middle of chain)  (periplasm)
   Genes: WP_050004846.1

3. Murein polymerizing transglycosylase
   2 Undecaprenyl-diphospho-N-acetylmuramoyl-(N-acetylglucosamine)-L-ala-D-glu-meso-2,6-diaminopimeloyl-D-ala-D-ala [cytosol] => 2 H+ [cytosol] + 2 Undecaprenyl diphosphate [cytosol] + Two linked disacharide pentapeptide murein units (uncrosslinked, middle of chain) [periplasm]
   Genes: TQ39_RS09625 [WP_050005384_1] or TQ39_RS16445 [WP_050006341_1]

4. Murein crosslinking transpeptidase 1A:(A2pm->D-ala) (periplasm)
   Two linked disacharide pentapeptide murein units (uncrosslinked, middle of chain) => D-Alanine + Two disacharide linked murein units, pentapeptide crosslinked tetrapeptide (A2pm->D-ala) (middle of chain)  (periplasm)
   Genes: TQ39_RS00080 [WP_050004125_1]

5. Murein D,D-carboxypeptidase (murein5px4p) (periplasm), EC 3.4.16.4
   H2O + Two disacharide linked murein units, pentapeptide crosslinked tetrapeptide (A2pm->D-ala) (middle of chain) => D-Alanine + Two disacharide linked murein units, tetrapeptide corsslinked tetrapeptide (A2pm->D-ala) (middle of chain)  (periplasm)
   Genes: WP_050004846.1

6. Murein crosslinking transpeptidase 1B:(A2pm->A2pm) (periplasm)
   Two linked disacharide pentapeptide murein units (uncrosslinked, middle of chain) => D-Alanyl-D-alanine + Two disacharide linked murein units, pentapeptide corsslinked tripeptide (A2pm->A2pm) (middle of chain)  (periplasm)
   Genes: TQ39_RS00080 [WP_050004125_1]

7. Murein D,D-carboxypeptidase (murein5p5p) (periplasm), EC 3.4.16.4
   H2O + Two linked disacharide pentapeptide murein units (uncrosslinked, middle of chain) => D-Alanine + Two linked disacharide pentapeptide and tetrapeptide murein units (uncrosslinked, middle of chain)  (periplasm)
   Genes: WP_050004846.1

8. Murein D,D-carboxypeptidase (murein5p4p) (periplasm), EC 3.4.16.4
   H2O + Two linked disacharide pentapeptide and tetrapeptide murein units (uncrosslinked, middle of chain) => D-Alanine + Two linked disacharide tetrapeptide murein units (uncrosslinked, middle of chain)  (periplasm)
   Genes: WP_050004846.1